A KEGG organism pathway
Organism: Coccidioides immitis (Eukaryotes > Fungi > Ascomycetes > Eurotiomycetes)
Genes are placed on KEGG's reference pathway by orthology. The organism may not use every step.

Reactions:
Benzoate => 4-Hydroxybenzoate. Benzoate + [Reduced NADPH---hemoprotein reductase] + Oxygen <=> 4-Hydroxybenzoate + [Oxidized NADPH---hemoprotein reductase] + H2O (R01295, EC 1.14.14.92). Catalysed by benzoate 4-monooxygenase: CIMG_09108.
epsilon-Caprolactone => 6-Hydroxyhexanoic acid. epsilon-Caprolactone + H2O <=> 6-Hydroxyhexanoic acid (R03751, EC 3.1.1.17). Catalysed by gluconolactonase: CIMG_06231.
6-Hydroxyhexanoic acid => Adipate semialdehyde. 6-Hydroxyhexanoic acid + NADP+ <=> Adipate semialdehyde + NADPH + H+ (R05231, EC 1.1.1.2). Catalysed by alcohol dehydrogenase (NADP+): CIMG_07810, CIMG_10264.
1-Hydroxymethylnaphthalene => 1-Naphthaldehyde. 1-Hydroxymethylnaphthalene + NAD+ <=> 1-Naphthaldehyde + NADH + H+ (R06917, EC 1.1.1.1). Catalysed by S-(hydroxymethyl)glutathione dehydrogenase / alcohol dehydrogenase: CIMG_00198; alcohol dehydrogenase, propanol-preferring: CIMG_03030, CIMG_06053, CIMG_07517.
(2-Naphthyl)methanol => 2-Naphthaldehyde. (2-Naphthyl)methanol + NAD+ <=> 2-Naphthaldehyde + NADH + H+ (R06927, EC 1.1.1.1). Catalysed by S-(hydroxymethyl)glutathione dehydrogenase / alcohol dehydrogenase: CIMG_00198; alcohol dehydrogenase, propanol-preferring: CIMG_03030, CIMG_06053, CIMG_07517.

Name of this pathway: Degradation of aromatic compounds - Coccidioides immitis
KEGG pathway cim01220
Class: Pathway map

Microorganisms are known to be capable of degrading diverse chemical substances including man-made chemicals in the environment that are mostly aromatic compounds. This diagram illustrates combination patterns of reaction modules for biodegradation of aromatic compounds, consisting of three main types of ring dihydroxylation modules, followed by meta- or ortho-cleavage modules, together with an optional preprocessing module for converting methyl group to carboxyl group on the aromatic ring.
